Glutamate metabolism in Bifidobacterium boum DSM 20432
Subsystem of AGORA 1.03 Bifidobacterium boum DSM 20432, a genome-scale metabolic model of Bifidobacterium boum DSM 20432. It holds 6 reactions and 9 genes.

reaction | equation | compartment | EC | gene rule | PMID
glutamate racemase | D-Glutamate <-> L-glutamate(1-) | cytosol | 5.1.1.3 | g.239935.CDS.213 or g.239935.CDS.62 | -
4-aminobutyrate transaminase | 4-Aminobutanoate + 2-Oxoglutarate <-> L-glutamate(1-) + Succinic semialdehyde | cytosol | - | g.239935.CDS.975 | -
Glutamine Synthetase | ATP + L-glutamate(1-) + Ammonium -> ADP + L-glutamine + H+ + phosphate | cytosol | 6.3.1.2 | g.239935.CDS.1518 or g.239935.CDS.379 | -
glutaminase | L-glutamine + H2O -> L-glutamate(1-) + Ammonium | cytosol | 1.4.1.13, 1.4.7.1, 3.5.1.2 | g.239935.CDS.863 | -
glutamate dehydrogenase (NADP) | L-glutamate(1-) + H2O + NADP+ <-> 2-Oxoglutarate + H+ + NADPH + Ammonium | cytosol | 1.4.1.13, 1.4.1.3, 1.4.1.4 | g.239935.CDS.1034 | -
L-Glutamate:NADP+ oxidoreductase (transaminating) | 2 L-glutamate(1-) + NADP+ <-> 2-Oxoglutarate + L-glutamine + H+ + NADPH | cytosol | - | g.239935.CDS.121 and g.239935.CDS.175 | -

Genes: g.239935.CDS.975, g.239935.CDS.1518, g.239935.CDS.379, g.239935.CDS.1034, g.239935.CDS.863, g.239935.CDS.121, g.239935.CDS.175, g.239935.CDS.213, g.239935.CDS.62